Pathway: Atrazine degradation - Pseudomonas syringae CC1557
KEGG pathway psyr00791
Organism: Pseudomonas syringae CC1557 (Prokaryotes > Bacteria > other Gammaproteobacteria > Pseudomonas)
Projected from a reference pathway through KEGG orthologs, so not all of it need apply to this organism.
Class: Metabolism > Xenobiotics biodegradation and metabolism

Reactions:
  Urea => CO2. Urea + H2O <=> CO2 + 2 Ammonia (R00131, EC 3.5.1.5). Catalysed by urease subunit alpha: ureC (N018_22970); urease subunit beta: ureB (N018_22965); urease subunit gamma: ureA (N018_22950).
  Urea => Urea-1-carboxylate. ATP + Urea + HCO3- <=> ADP + Orthophosphate + Urea-1-carboxylate (R00774, EC 6.3.4.6). Catalysed by urea/guanidine carboxylase: N018_05605, N018_13650.
  Urea-1-carboxylate => CO2. Urea-1-carboxylate + H2O <=> 2 CO2 + 2 Ammonia (R00005, EC 3.5.1.54). Catalysed by allophanate hydrolase: N018_19800, N018_05600.
  Urea => HCO3-. Urea + 2 H2O <=> HCO3- + 2 Ammonia (R13420, EC 3.5.1.5). Catalysed by urease subunit alpha: ureC; urease subunit beta: ureB; urease subunit gamma: ureA.
  Biuret => Urea-1-carboxylate. Biuret + H2O <=> Urea-1-carboxylate + Ammonia (R05563, EC 3.5.1.84). Catalysed by biuret amidohydrolase: N018_19825, N018_19835.
  ATP + Guanidine + HCO3- <=> ADP + Orthophosphate + Carboxyguanidine (R13626, EC 6.3.4.26). Catalysed by urea/guanidine carboxylase: N018_05605, N018_13650.
  Triuret + H2O <=> 1-Carboxybiuret + Ammonia (R13636, EC 3.5.2.-). Catalysed by triuret hydrolase: N018_19835.
